One subsystem of AGORA 1.03 Corynebacterium ulcerans 809, a genome-scale metabolic model of Corynebacterium ulcerans 809: 17 reactions and 8 genes.

reaction | equation | compartment | EC | gene rule | PMID
Hydroxybenzoate octaprenyltransferase | 4-hydroxybenzoate + all-trans-Octaprenyl diphosphate => 3-Octaprenyl-4-hydroxybenzoate + Diphosphate | cytosol | 2.5.1.39 | unknown gene | -
Octaprenyl-hydroxybenzoate decarboxylase | 3-Octaprenyl-4-hydroxybenzoate + proton => 2-Octaprenylphenol + carbon dioxide | cytosol | 4.1.1.98 | unknown gene | -
2-Octaprenylphenol hydroxylase (anaerobic) | 2-Octaprenylphenol + 2 ATP + 3 Water + Nicotinamide adenine dinucleotide => 2-Octaprenyl-6-hydroxyphenol + 2 ADP + 3 proton + Nicotinamide adenine dinucleotide - reduced + 2 hydrogenphosphate | cytosol | - | - | -
2-octaprenyl-6-hydroxyphenol methylase | 2-Octaprenyl-6-hydroxyphenol + S-Adenosyl-L-methionine => 2-Octaprenyl-6-methoxyphenol + S-Adenosyl-L-homocysteine + proton | cytosol | 2.1.1.222 | unknown gene | -
2-octaprenyl-6-methoxyphenol hydroxylase (anaerobic) | 2-Octaprenyl-6-methoxyphenol + 2 ATP + 3 Water + Nicotinamide adenine dinucleotide => 2-Octaprenyl-6-methoxy-1,4-benzoquinol + 2 ADP + 3 proton + Nicotinamide adenine dinucleotide - reduced + 2 hydrogenphosphate | cytosol | - | - | -
2-Octaprenyl-6-methoxy-benzoquinol methylase | 2-Octaprenyl-6-methoxy-1,4-benzoquinol + S-Adenosyl-L-methionine => 2-Octaprenyl-3-methyl-6-methoxy- 1,4-benzoquinol + S-Adenosyl-L-homocysteine + proton | cytosol | 2.1.1.201 | - | -
2-Octaprenyl-3-methyl-6-methoxy-1,4-benzoquinol hydroxylase (anaerobic) | 2-Octaprenyl-3-methyl-6-methoxy- 1,4-benzoquinol + 2 ATP + 3 Water + Nicotinamide adenine dinucleotide => 2-Octaprenyl-3-methyl-5-hydroxy-6-methoxy-1,4-benzoquinol + 2 ADP + 3 proton + Nicotinamide adenine dinucleotide - reduced + 2 hydrogenphosphate | cytosol | - | - | -
3-Dimethylubiquinonol 3-methyltransferase | 2-Octaprenyl-3-methyl-5-hydroxy-6-methoxy-1,4-benzoquinol + S-Adenosyl-L-methionine => S-Adenosyl-L-homocysteine + proton + Ubiquinol-8 | cytosol | 2.1.1.64 | - | -
S-adenosylmethione:2-demthylmenaquinone methyltransferase (menaquinone 8) | 2-Demethylmenaquinone 8 + S-Adenosyl-L-methionine <=> S-Adenosyl-L-homocysteine + proton + Menaquinone 8 | cytosol | - | unknown gene | -
isochorismate synthase | chorismate <=> Isochorismate | cytosol | 5.4.4.2 | 945711.3.peg.990 | -
2-succinyl-5-enolpyruvyl-6-hydroxy-3-cyclohexene-1-carboxylic-acid synthase | 2-Oxoglutarate + proton + Isochorismate => 2-Succinyl-5-enolpyruvyl-6-hydroxy-3-cyclohexene-1-carboxylate + carbon dioxide | cytosol | - | 945711.3.peg.363 | -
2-succinyl-6-hydroxy-2,4-cyclohexadiene-1-carboxylate synthase | 2-Succinyl-5-enolpyruvyl-6-hydroxy-3-cyclohexene-1-carboxylate => 2-Succinyl-6-hydroxy-2,4-cyclohexadiene-1-carboxylate + pyruvate | cytosol | 4.2.99.20 | 945711.3.peg.2141 | -
O-succinylbenzoate-CoA synthase | 2-Succinyl-6-hydroxy-2,4-cyclohexadiene-1-carboxylate => Water + o-Succinylbenzoate | cytosol | 4.2.1.113 | 945711.3.peg.362 | -
o-succinylbenzoate-CoA ligase | ATP + Coenzyme A + o-Succinylbenzoate => AMP + Diphosphate + O-Succinylbenzoyl-CoA | cytosol | 6.2.1.26 | 945711.3.peg.358 | -
1,4-dihydroxy-2-naphthoyl-CoA synthase | proton + O-Succinylbenzoyl-CoA => 1,4-Dihydroxy-2-naphthoyl-CoA + Water | cytosol | - | 945711.3.peg.359 | -
naphthoate synthase | O-Succinylbenzoyl-CoA => Coenzyme A + 1,4-Dihydroxy-2-naphthoate | cytosol | 4.1.3.36 | g.3796.peg.1917 | -
1,4-dihydroxy-2-naphthoate octaprenyltransferase | 1,4-Dihydroxy-2-naphthoate + all-trans-Octaprenyl diphosphate => 2-Demethylmenaquinone 8 + carbon dioxide + proton + Diphosphate | cytosol | - | 945711.3.peg.357 | -

Genes: 945711.3.peg.357, 945711.3.peg.359, 945711.3.peg.990, g.3796.peg.1917, 945711.3.peg.363, 945711.3.peg.2141, 945711.3.peg.358, 945711.3.peg.362

Subsystem: Ubiquinone and other terpenoid-quinone biosynthesis